One subsystem of AGORA2 Staphylococcus aureus subsp aureus 21282, a genome-scale metabolic model of Staphylococcus aureus subsp aureus 21282, version 2.01: 10 reactions and 10 genes.

1. glutamate-1-semialdehyde aminotransferase, EC 5.4.3.8
   L-Glutamate 1-semialdehyde <-> 5-Amino-4-oxopentanoate  (cytosol)
   Genes: SA21282_RS10945 or SA21282_RS14030

2. Porphobilinogen Synthase, EC 4.2.1.24
   2 5-Amino-4-oxopentanoate -> 2 H2O + H+ + Porphobilinogen  (cytosol)
   Genes: SA21282_RS10940

3. Hydroxymethylbilane Synthase, EC 2.5.1.61, 4.3.1.8
   H2O + 4 Porphobilinogen -> Hydroxymethylbilane + 4 Ammonium  (cytosol)
   Genes: SA21282_RS10930

4. Uroporphyrinogen-Iii Synthase, EC 4.2.1.75
   Hydroxymethylbilane -> H2O + Uroporphyrinogen III  (cytosol)
   Genes: SA21282_RS10935

5. Uroporphyrinogen Decarboxylase (Uroporphyrinogen Iii), EC 4.1.1.37
   4 H+ + Uroporphyrinogen III -> 4 CO2 + Coproporphyrinogen III  (cytosol)
   Genes: SA21282_RS13175

6. Coproporphyrinogen Oxidase (O2 Required), EC 1.3.3.3
   Coproporphyrinogen III + 2 H+ + O2 -> 2 CO2 + 2 H2O + Protoporphyrinogen IX  (cytosol)
   Genes: SA21282_RS11330

7. protoporphyrin hydrolase, EC 1.3.3.4
   3 O2 + 2 Protoporphyrinogen IX -> 6 H2O + 2 Protoporphyrin  (cytosol)
   Genes: SA21282_RS13165

8. Ferrochelatase, Cytosol
   Fe2+ + Protoporphyrin -> 2 H+ + Protoheme  (cytosol)
   Genes: SA21282_RS13170

9. Heme O synthase, EC 2.5.1.-
   Farnesyl diphosphate + H2O + Protoheme -> Heme O + Diphosphate  (cytosol)
   Genes: SA21282_RS04000

10. uroporphyrinogen decarboxylase (uroporphyrinogen I), EC 4.1.1.37
   UroporphyrinogenI + 4 H+ -> 4 CO2 + Coproporphyrinogen I  (cytosol)
   Genes: SA21282_RS13175

Genes: SA21282_RS11330, SA21282_RS13170, SA21282_RS10945, SA21282_RS14030, SA21282_RS04000, SA21282_RS10930, SA21282_RS10940, SA21282_RS13165, SA21282_RS10935, SA21282_RS13175

Subsystem: Heme synthesis